AGORA2 Staphylococcus aureus subsp aureus 21340: genome-scale metabolic model of Staphylococcus aureus subsp aureus 21340 (version 2.01)
AGORA2 reconstructs the metabolism of human-associated microbes: drafts from KBase/ModelSEED refined with the DEMETER pipeline (Heinken et al. 2023, PMID 36658342).

The model has 1403 reactions, 1171 metabolites and 835 genes. Metabolites by compartment: cytosol 1004, extracellular space 167.

Subsystems (reactions, genes):
- Transport, extracellular: 191, 152
- Exchange/demand reaction: 183, 114
- Glycerophospholipid metabolism: 160, 21
- Fatty acid synthesis: 124, 11
- Cell wall biosynthesis: 74, 31
- Nucleotide interconversion: 67, 30
- Valine, leucine, and isoleucine metabolism: 33, 26
- Glycolysis/gluconeogenesis: 27, 30
- Ubiquinone and other terpenoid-quinone biosynthesis: 24, 9
- Arginine and proline metabolism: 24, 26
- Folate metabolism: 24, 18
- Pyrimidine synthesis: 23, 14
- Pyruvate metabolism: 22, 26
- Glycine, serine, alanine, and threonine metabolism: 22, 23
- Citric acid cycle: 21, 21
- Pentose phosphate pathway: 21, 19
- Methionine and cysteine metabolism: 19, 20
- Peptide metabolism: 18, 3
- Histidine metabolism: 17, 17
- Reactions with no subsystem: 15, 21
- Vitamin B2 metabolism: 14, 13
- Aminosugar metabolism: 13, 16
- Vitamin B12 metabolism: 11, 3
- CoA synthesis: 11, 10
- Purine synthesis: 11, 11
- Phenylalanine metabolism: 11, 12
- Purine catabolism: 10, 9
- Heme synthesis: 10, 10
- Pyrimidine catabolism: 10, 4
- NAD metabolism: 10, 8
- Galactose metabolism: 9, 8
- Tryptophan metabolism: 9, 14
- Fatty acid oxidation: 9, 8
- Thiamine metabolism: 9, 9
- Lysine metabolism: 8, 9
- Alanine and aspartate metabolism: 8, 9
- Drug metabolism: 7, 4
- Glutamate metabolism: 7, 8
- Terpenoid backbone biosynthesis: 7, 5
- Glyoxylate and dicarboxylate metabolism: 7, 9
- Glutathione metabolism: 6, 4
- Urea cycle: 6, 7
- Cholesterol metabolism: 6, 5
- Fructose and mannose metabolism: 6, 6
- Propanoate metabolism: 5, 7
- Butanoate metabolism: 5, 5
- Biotin metabolism: 5, 6
- Squalene and cholesterol synthesis: 5, 5
- Starch and sucrose metabolism: 5, 4
- Unassigned: 5, 4
- Beta-alanine metabolism: 4, 3
- Nucleotide salvage pathway: 4, 4
- Vitamin B6 metabolism: 3, 4
- Pentose and glucuronate interconversions: 3, 3
- Tetrahydrobiopterin metabolism: 3, 2
- Naphthalene degradation: 3, 1
- Inositol phosphate metabolism: 3, 1
- Tyrosine metabolism: 3, 5
- ROS detoxification: 3, 8
- Polycyclic aromatic hydrocarbon degradation: 2, 1
- Aminobenzoate degradation: 2, 2
- Methane metabolism: 2, 2
- Oxidative phosphorylation: 2, 5
- tRNA Charging: 2, 2
- Nitrogen metabolism: 2, 1
- Sulfur metabolism: 2, 4
- Benzoate degradation: 1, 1
- Miscellaneous: 1, 0
- Selenoamino acid metabolism: 1, 1
- Biosynthesis of siderophore group nonribosomal peptides: 1, 1
- Lipoate metabolism: 1, 2
- Others: 1, 1